Naphthalene degradation in Lactiplantibacillus plantarum subsp. plantarum
Subsystem of Lactobacillus plantarum subsp. plantarum strain wikim18 (Tjmoutinho/Lactobacillus), a genome-scale metabolic model of Lactiplantibacillus plantarum subsp. plantarum. It holds 7 reactions and 6 genes.
The model file names no subsystems; reactions are grouped by the subsystem or pathway that their identifiers have in BiGG, VMH, KEGG or MetaCyc, so a group may be only a fragment of its pathway.

reaction | equation | compartment | EC | gene rule | PMID
rxn04723 | H2O + NAD + 3-Methylsalicylaldehyde <=> NADH + 2 H+ + 3-Methylsalicylate | cytosol | 1.2.1.- | 337330_._6_._peg_._2545 | -
(2-naphthyl)methanol:NAD+ oxidoreductase | NAD + (2-Naphthyl)methanol <=> NADH + H+ + 2-Naphthaldehyde | cytosol | 1.1.1.1 | 337330_._6_._peg_._1054 or 337330_._6_._peg_._1312 or 337330_._6_._peg_._1958 or 337330_._6_._peg_._2654 or 337330_._6_._peg_._437 | -
rxn04737 | H2O + NAD + 2-Naphthaldehyde <=> NADH + 2 H+ + 2-Naphthoic acid | cytosol | 1.2.1.- | 337330_._6_._peg_._2545 | -
salicylaldehyde:NAD+ oxidoreductase | H2O + NAD + Salicylaldehyde <=> NADH + 2 H+ + SALC | cytosol | 1.2.1.-, 1.2.1.65 | 337330_._6_._peg_._2545 | -
1-hydroxymethylnaphthalene:NAD+ oxidoreductase | NAD + 1-Naphthalenemethanol <=> NADH + H+ + 1-Naphthaldehyde | cytosol | 1.1.1.1 | 337330_._6_._peg_._1054 or 337330_._6_._peg_._1312 or 337330_._6_._peg_._1958 or 337330_._6_._peg_._2654 or 337330_._6_._peg_._437 | -
rxn04727 | H2O + NAD + 1-Naphthaldehyde <=> NADH + 2 H+ + 1-Naphthoic acid | cytosol | 1.2.1.- | 337330_._6_._peg_._2545 | -
rxn04744 | H2O + NAD + 4-Hydroxymethylsalicylaldehyde <=> NADH + 2 H+ + 4-Hydroxymethylsalicylate | cytosol | 1.2.1.- | 337330_._6_._peg_._2545 | -